One subsystem of Fusarium_graminearum_carvefungi_after_stoichiometry_correction (JorgeAEP/JorgeEspejel_MasterThesis), a genome-scale metabolic model of Fusarium graminearum: 4 reactions and 4 genes.
The model file names no subsystems; reactions are grouped by the subsystem or pathway that their identifiers have in BiGG, VMH, KEGG or MetaCyc, so a group may be only a fragment of its pathway.

1. 3-Hydroxy-2-methylpropanoate:NAD+ oxidoreductase (1.1.1.31|1.1.1.35)
   H+ + (S)-methylmalonate semialdehyde + NADH(2-) -> (S)-3-hydroxyisobutyrate + NAD(1-)  (mitochondrion)
   Genes: FGSG_00090
   KEGG R05066

2. L-Isoleucine:2-oxoglutarate aminotransferase (2.6.1.42)
   (S)-3-methyl-2-oxopentanoate + L-glutamate -> 2-oxoglutarate + L-isoleucine zwitterion  (mitochondrion)
   Genes: FGSG_00049 or XP_011328206.1 or FGSG_04570
   KEGG R02199

3. L-Leucine:2-oxoglutarate aminotransferase (2.6.1.6|2.6.1.42|2.6.1.67)
   4-methyl-2-oxopentanoate + L-glutamate <-> 2-oxoglutarate + L-leucine zwitterion  (mitochondrion)
   Genes: FGSG_00049 or XP_011328206.1 or FGSG_04570
   KEGG R01090

4. L-Valine:2-oxoglutarate aminotransferase (2.6.1.6|2.6.1.42)
   3-methyl-2-oxobutanoate + L-glutamate -> 2-oxoglutarate + L-valine zwitterion  (mitochondrion)
   Genes: FGSG_00049 or XP_011328206.1 or FGSG_04570
   KEGG R01214

Genes: FGSG_00090, FGSG_00049, XP_011328206.1, FGSG_04570

Subsystem: Valine, leucine and isoleucine degradation